One subsystem of Path2Models BMID000000141590, a genome-scale metabolic model of Bacillus anthracis str. 'Ames Ancestor': 1 reaction and 1 gene.
The model assigns no subsystems; reactions are grouped by the KEGG pathway of their KEGG reaction, so a group may be only a fragment of its pathway. Arrows are two-way because the pipeline did not curate directions.

1. (S)-3-hydroxyacyl-CoA:NAD+ oxidoreductase, EC 1.1.1.157, 1.1.1.35
   H(+) + NADH(2-) + 3-oxoadipyl-CoA(5-) <=> 3-hydroxyadipyl-CoA + NAD(+)  (intracellular)
   Genes: GBAA_RS27220 [GBAA_5588]

Subsystem: Caprolactam degradation